One subsystem of AGORA2 Turicibacter sp H121, a genome-scale metabolic model of Turicibacter sp H121, version 2.01: 16 reactions and 17 genes.

- Aminoacetaldehyde + H2O + NAD+ <=> Glycine + 2 H+ + NADH in the cytosol. aldehyde dehydrogenase (aminoacetaldehyde, nad[c]) (EC 1.2.1.3), encoded by AT726_RS01070.
- Acetaldehyde + CoA + NAD+ <=> Acetyl-CoA + H+ + NADH in the cytosol. acetaldehyde dehydrogenase (acetylating) (EC 1.2.1.10), encoded by AT726_RS09915 or AT726_RS05110.
- Acetyl-CoA + Carboxybiotin-carboxyl-carrier protein => Holocarboxylase (biotin covalent bound to Lys residue of apoC) + Malonyl-CoA in the cytosol. Acetyl-CoA:carbon-dioxide ligase (ADP-forming) (EC 6.4.1.2), encoded by AT726_RS07340 and AT726_RS07345.
- Acetyl-CoA + CO2 + Reduced ferredoxin <=> CoA + Oxidized ferredoxin + H+ + Pyruvate in the cytosol. Pyruvate-flavodoxin oxidoreductase (EC 1.2.7.-) (EC 1.2.7.1), encoded by AT726_RS09545.
- CoA + Pyruvate => Acetyl-CoA + Formate in the cytosol. pyruvate formate lyase (EC 2.3.1.54), encoded by AT726_RS05715 or AT726_RS05710.
- Acetyl-CoA + phosphate <=> Acetyl phosphate + CoA in the cytosol. phosphotransacetylase (EC 2.3.1.8), encoded by AT726_RS05650.
- Acetate + ATP <=> Acetyl phosphate + ADP in the cytosol. acetate kinase (EC 2.7.2.1), encoded by AT726_RS02790.
- D-Glyceraldehyde + H+ + NADH <=> Glycerol + NAD+ in the cytosol. alcohol dehydrogenase (glycerol) (EC 1.1.1.1), encoded by AT726_RS09915 or AT726_RS05110.
- butanol + NAD+ <=> Butanal + H+ + NADH in the cytosol. alcohol dehydrogenase (butanol) (EC 1.1.1.-), encoded by unknown gene and AT726_RS05865.
- H2O + (R)-S-lactoylglutathionate(1-) => Reduced glutathione + H+ + D-lactate in the cytosol. Hydroxyacylglutathione Hydrolase (EC 3.1.2.6), encoded by AT726_RS10625.
- 2 Ferricytochrome c + L-lactate => 2 Ferrocytochrome C + 2 H+ + Pyruvate in the cytosol. L-Lactate dehydrogenase, irreversible, encoded by AT726_RS08325 or AT726_RS10615.
- L-lactate + Ubiquinone-8 => Pyruvate + Ubiquinol-8 in the cytosol. L-Lactate dehydrogenase (ubiquinone) (EC 1.1.2.3), encoded by AT726_RS10615 or AT726_RS08325.
- L-lactate + Menaquinone 8 => Menaquinol 8 + Pyruvate in the cytosol. L-Lactate dehydrogenase (menaquinone) (EC 1.1.2.3), encoded by AT726_RS08325 or AT726_RS10615.
- L-malate + NADP+ => CO2 + NADPH + Pyruvate in the cytosol. Malic Enzyme (NADP) (EC 1.1.1.40), encoded by AT726_RS04985.
- Dihydroxyacetone phosphate => methylglyoxal + phosphate in the cytosol. Methylglyoxal Synthase (EC 4.2.3.3), encoded by AT726_RS11475.
- H+ + Oxaloacetate + phosphate <=> CO2 + H2O + Phosphoenolpyruvate in the cytosol. phosphoenolpyruvate carboxylase, reversible (EC 4.1.1.31), encoded by AT726_RS00090.

Genes: AT726_RS01070, AT726_RS09915, AT726_RS05110, AT726_RS07340, AT726_RS07345, AT726_RS02790, AT726_RS05865, AT726_RS10625, AT726_RS08325, AT726_RS10615, AT726_RS04985, AT726_RS11475, AT726_RS05715, AT726_RS05710, AT726_RS09545, AT726_RS00090, AT726_RS05650

Subsystem: Pyruvate metabolism